# Metabolic pathways - Phytophthora sojae (part 5 of 9)
KEGG pathway psoj01100
Organism: Phytophthora sojae (Eukaryotes > Protists > Stramenopiles > Oomycetes)
Projected from a reference pathway through KEGG orthologs, so not all of it need apply to this organism.

Inositol phosphate metabolism, PI=> PIP2 => Ins(1,4,5)P3 => Ins(1,3,4,5)P4 (module M00130, partly present):
(3) 1-Phosphatidyl-D-myo-inositol 4,5-bisphosphate <=> D-myo-Inositol 1,4,5-trisphosphate. Reaction R03435. No gene is listed for this step.
(4) D-myo-Inositol 1,4,5-trisphosphate <=> 1D-myo-Inositol 1,3,4,5-tetrakisphosphate. Reaction R03433. No gene is listed for this step.

Polyamine biosynthesis, arginine => agmatine => putrescine => spermidine (module M00133, partly present):
(1) L-Arginine <=> Agmatine. Reaction R00566. No gene is listed for this step.
(2) Agmatine <=> Putrescine. Reaction R01157. No gene is listed for this step.
(3) New starting compound: S-Adenosyl-L-methionine <=> S-Adenosylmethioninamine. S-Adenosyl-L-methionine + H+ <=> S-Adenosylmethioninamine + CO2 (R00178, EC 4.1.1.50). Catalysed by S-adenosylmethionine decarboxylase: PHYSODRAFT_308542.
(4) S-Adenosylmethioninamine + Putrescine <=> Spermidine. S-Adenosylmethioninamine + Putrescine <=> 5'-Methylthioadenosine + Spermidine (R01920, EC 2.5.1.16). Catalysed by spermidine synthase: PHYSODRAFT_477587.

CMP-KDO biosynthesis, ribulose-5P => CMP-KDO (module M00063, partly present):
(1) D-Ribulose 5-phosphate <=> D-Arabinose 5-phosphate. Reaction R01530. No gene is listed for this step.
(2) D-Arabinose 5-phosphate <=> 3-Deoxy-D-manno-octulosonate 8-phosphate. 3-Deoxy-D-manno-octulosonate 8-phosphate + Orthophosphate <=> Phosphoenolpyruvate + D-Arabinose 5-phosphate + H2O (R03254, EC 2.5.1.55). Catalysed by 2-dehydro-3-deoxyphosphooctonate aldolase (KDO 8-P synthase): PHYSODRAFT_503232.
(3) 3-Deoxy-D-manno-octulosonate 8-phosphate <=> 3-Deoxy-D-manno-octulosonate. Reaction R03350. No gene is listed for this step.
(4) 3-Deoxy-D-manno-octulosonate <=> CMP-3-deoxy-D-manno-octulosonate. CTP + 3-Deoxy-D-manno-octulosonate <=> Diphosphate + CMP-3-deoxy-D-manno-octulosonate (R03351, EC 2.7.7.38). Catalysed by 3-deoxy-manno-octulosonate cytidylyltransferase (CMP-KDO synthetase): PHYSODRAFT_258613.

Glutathione biosynthesis, glutamate => glutathione (module M00118, partly present):
(1) L-Glutamate <=> gamma-L-Glutamyl-L-cysteine. ATP + L-Glutamate + L-Cysteine <=> ADP + Orthophosphate + gamma-L-Glutamyl-L-cysteine (R00894, EC 6.3.2.2). Catalysed by glutamate---cysteine ligase catalytic subunit: PHYSODRAFT_348222.
(2) gamma-L-Glutamyl-L-cysteine <=> Glutathione. ATP + gamma-L-Glutamyl-L-cysteine + Glycine <=> ADP + Orthophosphate + Glutathione (R00497, EC 6.3.2.3). Catalysed by glutathione synthase: PHYSODRAFT_499593.

Propanoyl-CoA metabolism, propanoyl-CoA => succinyl-CoA (module M00741, partly present):
(1) Propanoyl-CoA <=> (S)-Methylmalonyl-CoA. ATP + Propanoyl-CoA + HCO3- <=> ADP + Orthophosphate + (S)-Methylmalonyl-CoA (R01859, EC 6.4.1.3). Catalysed by propionyl-CoA carboxylase alpha subunit: PHYSODRAFT_352373; propionyl-CoA carboxylase beta subunit: PHYSODRAFT_353994.
(2) (S)-Methylmalonyl-CoA <=> (R)-Methylmalonyl-CoA. Reaction R02765. No gene is listed for this step.
(3) (R)-Methylmalonyl-CoA <=> Succinyl-CoA (R00833, EC 5.4.99.2). Catalysed by methylmalonyl-CoA mutase: PHYSODRAFT_542262.

Galactose degradation, Leloir pathway, galactose => alpha-D-glucose-1P (module M00632, partly present):
(1) D-Galactose <=> alpha-D-Galactose (R10619, EC 5.1.3.3). Catalysed by aldose 1-epimerase: PHYSODRAFT_286472.
(2) alpha-D-Galactose <=> alpha-D-Galactose 1-phosphate. ATP + alpha-D-Galactose <=> ADP + alpha-D-Galactose 1-phosphate (R01092, EC 2.7.1.6). Catalysed by galactokinase: PHYSODRAFT_319592, PHYSODRAFT_530509.
(3) alpha-D-Galactose 1-phosphate + UDP-glucose <=> UDP-alpha-D-galactose + D-Glucose 1-phosphate. Reaction R00955. No gene is listed for this step.
(4) UDP-alpha-D-galactose <=> UDP-glucose. Reaction R00291. No gene is listed for this step.

Sulfoglycolipids biosynthesis, ceramide/1-alkyl-2-acylglycerol => sulfatide/seminolipid (module M00067, partly present):
(1) N-Acylsphingosine <=> Galactosylceramide. UDP-alpha-D-galactose + N-Acylsphingosine <=> UDP + Galactosylceramide (R01500, EC 2.4.1.47). Catalysed by ceramide galactosyltransferase: PHYSODRAFT_517093.
(2) Galactosylceramide <=> Sulfatide. Reaction R04017. No gene is listed for this step.
(3) New starting compound: 1-Alkyl-2-acylglycerol <=> Galactosyl-1-alkyl-2-acylglycerol. 1-Alkyl-2-acylglycerol + UDP-alpha-D-galactose <=> Galactosyl-1-alkyl-2-acylglycerol + UDP (R10804, EC 2.4.1.47). Catalysed by ceramide galactosyltransferase: PHYSODRAFT_517093.
(4) Galactosyl-1-alkyl-2-acylglycerol <=> Seminolipid. Reaction R10805. No gene is listed for this step.

Pectin degradation (module M00081, partly present):
(1) Pectin <=> Pectate. Pectin + n H2O <=> n Methanol + Pectate (R02362, EC 3.1.1.11). Catalysed by pectinesterase: PHYSODRAFT_245865, PHYSODRAFT_257384, PHYSODRAFT_257416, PHYSODRAFT_257622, PHYSODRAFT_260992, PHYSODRAFT_262481, PHYSODRAFT_337507, PHYSODRAFT_337531, PHYSODRAFT_338539, PHYSODRAFT_338541, PHYSODRAFT_347564, PHYSODRAFT_409417, PHYSODRAFT_466617, PHYSODRAFT_475325, PHYSODRAFT_490245, PHYSODRAFT_518641, PHYSODRAFT_518742, PHYSODRAFT_520974, PHYSODRAFT_521418, PHYSODRAFT_526758.
(2) Pectate <=> Digalacturonate. Pectate + H2O <=> Digalacturonate + Pectate (R02360, EC 3.2.1.15). Catalysed by polygalacturonase: PHYSODRAFT_247698, PHYSODRAFT_250266, PHYSODRAFT_259928, PHYSODRAFT_259936, PHYSODRAFT_259951, PHYSODRAFT_259959, PHYSODRAFT_260041, PHYSODRAFT_260065, PHYSODRAFT_322946, PHYSODRAFT_333541, PHYSODRAFT_333549, PHYSODRAFT_333550, PHYSODRAFT_430630, PHYSODRAFT_487620, PHYSODRAFT_505361, PHYSODRAFT_505673, PHYSODRAFT_506837, PHYSODRAFT_507025, PHYSODRAFT_507865, PHYSODRAFT_508703, PHYSODRAFT_508773, PHYSODRAFT_509650, PHYSODRAFT_509867, PHYSODRAFT_509900, PHYSODRAFT_522084.
(3) Digalacturonate <=> D-Galacturonate. Reaction R07413. No gene is listed for this step.

Phosphatidylethanolamine (PE) biosynthesis, PA => PS => PE (module M00093, partly present):
(1) Phosphatidate <=> CDP-diacylglycerol. CTP + Phosphatidate <=> Diphosphate + CDP-diacylglycerol (R01799, EC 2.7.7.41). Catalysed by phosphatidate cytidylyltransferase: PHYSODRAFT_488468, PHYSODRAFT_557610.
(2) CDP-diacylglycerol <=> Phosphatidylserine. Reaction R01800. No gene is listed for this step.
(3) Phosphatidylserine <=> Phosphatidylethanolamine. Phosphatidylserine <=> Phosphatidylethanolamine + CO2 (R02055, EC 4.1.1.65). Catalysed by phosphatidylserine decarboxylase: PHYSODRAFT_529613.

GPI-anchor remodeling (module M00983, partly present):
(1) C22970 <=> C22971. C22970 + H2O <=> C22971 + Hexadecanoic acid (R13398, EC 3.-.-.-). Catalysed by GPI inositol-deacylase: PHYSODRAFT_483500.
(2) C22971 <=> C22963. C22971 + H2O <=> C22963 + Ethanolamine phosphate (R13399, EC 3.1.-.-). Catalysed by ethanolamine phosphate phosphodiesterase: PHYSODRAFT_344664.
(3) C22963 <=> C22964. Reaction R13394. No gene is listed for this step.
(4) C22964 <=> C22965. Reaction R13396. No gene is listed for this step.

UDP-GlcA biosynthesis, myo-inositol => GlcA => UDP-GlcA (module M00994, partly present):
(1) myo-Inositol <=> D-Glucuronate. myo-Inositol + Oxygen <=> D-Glucuronate + H2O (R01184, EC 1.13.99.1). Catalysed by inositol oxygenase: PHYSODRAFT_361566, PHYSODRAFT_522664.
(2) D-Glucuronate <=> D-Glucuronate 1-phosphate. Reaction R01476. No gene is listed for this step.
(3) D-Glucuronate 1-phosphate <=> UDP-glucuronate. UTP + D-Glucuronate 1-phosphate <=> Diphosphate + UDP-glucuronate (R01381, EC 2.7.7.64). Catalysed by UDP-sugar pyrophosphorylase: PHYSODRAFT_312734.

GDP-Man biosynthesis, Man => GDP-Man (module M01015, partly present):
(1) D-Mannose <=> D-Mannose 6-phosphate. Reaction R01326. No gene is listed for this step.
(2) D-Mannose 6-phosphate <=> D-Mannose 1-phosphate (R01818, EC 5.4.2.8). Catalysed by phosphomannomutase: PHYSODRAFT_526336.
(3) D-Mannose 1-phosphate <=> GDP-mannose. GTP + D-Mannose 1-phosphate <=> Diphosphate + GDP-mannose (R00885, EC 2.7.7.13). Catalysed by mannose-1-phosphate guanylyltransferase: PHYSODRAFT_284878, PHYSODRAFT_284879, PHYSODRAFT_319613.

Further reactions:
Delta7-Avenasterol <=> 5-Dehydroavenasterol. Delta7-Avenasterol + 2 Ferrocytochrome b5 + Oxygen + 2 H+ <=> 5-Dehydroavenasterol + 2 Ferricytochrome b5 + 2 H2O (R07486, EC 1.14.19.20). Catalysed by Delta7-sterol 5-desaturase: PHYSODRAFT_474456.
5-Dehydroavenasterol <=> Isofucosterol (R07487, EC 1.3.1.21). Catalysed by 7-dehydrocholesterol reductase: PHYSODRAFT_317102.
Episterol <=> 5-Dehydroepisterol. Episterol + 2 Ferrocytochrome b5 + Oxygen + 2 H+ <=> 5-Dehydroepisterol + 2 Ferricytochrome b5 + 2 H2O (R07491, EC 1.14.19.20). Catalysed by Delta7-sterol 5-desaturase: PHYSODRAFT_474456.
5-Dehydroepisterol <=> 24-Methylenecholesterol (R07492, EC 1.3.1.21). Catalysed by 7-dehydrocholesterol reductase: PHYSODRAFT_317102.
Lathosterol <=> 7-Dehydrocholesterol. Lathosterol + 2 Ferrocytochrome b5 + Oxygen + 2 H+ <=> 7-Dehydrocholesterol + 2 Ferricytochrome b5 + 2 H2O (R07215, EC 1.14.19.20). Catalysed by Delta7-sterol 5-desaturase: PHYSODRAFT_474456.
7-Dehydrocholesterol <=> Cholesterol. Cholesterol + NAD+ <=> 7-Dehydrocholesterol + NADH + H+ (R01451, EC 1.3.1.21). Catalysed by 7-dehydrocholesterol reductase: PHYSODRAFT_317102.
7-Dehydrocholesterol <=> Cholesterol. Cholesterol + NADP+ <=> 7-Dehydrocholesterol + NADPH + H+ (R01456, EC 1.3.1.21). Catalysed by 7-dehydrocholesterol reductase: PHYSODRAFT_317102.
OPC8-CoA <=> trans-2-Enoyl-OPC8-CoA. OPC8-CoA + FAD <=> trans-2-Enoyl-OPC8-CoA + FADH2 (R07888, EC 1.3.3.6). Catalysed by acyl-CoA oxidase: PHYSODRAFT_298206, PHYSODRAFT_312798, PHYSODRAFT_327876, PHYSODRAFT_354226, PHYSODRAFT_359811, PHYSODRAFT_483606, PHYSODRAFT_488354, PHYSODRAFT_556433, PHYSODRAFT_556434.
3-Oxo-OPC8-CoA <=> OPC6-CoA. OPC6-CoA + Acetyl-CoA <=> CoA + 3-Oxo-OPC8-CoA (R07891, EC 2.3.1.16). Catalysed by acetyl-CoA acyltransferase 1: PHYSODRAFT_340572.
OPC6-CoA <=> trans-2-Enoyl-OPC6-CoA. OPC6-CoA + FAD <=> trans-2-Enoyl-OPC6-CoA + FADH2 (R07892, EC 1.3.3.6). Catalysed by acyl-CoA oxidase: PHYSODRAFT_298206, PHYSODRAFT_312798, PHYSODRAFT_327876, PHYSODRAFT_354226, PHYSODRAFT_359811, PHYSODRAFT_483606, PHYSODRAFT_488354, PHYSODRAFT_556433, PHYSODRAFT_556434.
3-Oxo-OPC6-CoA <=> OPC4-CoA. OPC4-CoA + Acetyl-CoA <=> CoA + 3-Oxo-OPC6-CoA (R07895, EC 2.3.1.16). Catalysed by acetyl-CoA acyltransferase 1: PHYSODRAFT_340572.
OPC4-CoA <=> trans-2-Enoyl-OPC4-CoA. OPC4-CoA + FAD <=> trans-2-Enoyl-OPC4-CoA + FADH2 (R07896, EC 1.3.3.6). Catalysed by acyl-CoA oxidase: PHYSODRAFT_298206, PHYSODRAFT_312798, PHYSODRAFT_327876, PHYSODRAFT_354226, PHYSODRAFT_359811, PHYSODRAFT_483606, PHYSODRAFT_488354, PHYSODRAFT_556433, PHYSODRAFT_556434.
3-Oxo-OPC4-CoA <=> (+)-7-Isojasmonic acid CoA. (+)-7-Isojasmonic acid CoA + Acetyl-CoA <=> CoA + 3-Oxo-OPC4-CoA (R07899, EC 2.3.1.16). Catalysed by acetyl-CoA acyltransferase 1: PHYSODRAFT_340572.
4-Coumarate <=> p-Coumaroyl-CoA. ATP + 4-Coumarate + CoA <=> AMP + Diphosphate + p-Coumaroyl-CoA (R01616, EC 6.2.1.12). Catalysed by 4-coumarate--CoA ligase: PHYSODRAFT_250769, PHYSODRAFT_334746.
p-Coumaroyl-CoA <=> 4-Coumaroylshikimate. p-Coumaroyl-CoA + Shikimate <=> CoA + 4-Coumaroylshikimate (R02416, EC 2.3.1.133). Catalysed by shikimate O-hydroxycinnamoyltransferase: PHYSODRAFT_303554.
5-O-Caffeoylshikimic acid <=> Caffeoyl-CoA. 5-O-Caffeoylshikimic acid + CoA <=> Caffeoyl-CoA + Shikimate (R07433, EC 2.3.1.133). Catalysed by shikimate O-hydroxycinnamoyltransferase: PHYSODRAFT_303554.
Pyruvate <=> Oxaloacetate. ATP + Pyruvate + HCO3- <=> ADP + Orthophosphate + Oxaloacetate (R00344, EC 6.4.1.1). Catalysed by pyruvate carboxylase: PHYSODRAFT_523127.
Citrate <=> Acetyl-CoA. ATP + Citrate + CoA <=> ADP + Orthophosphate + Acetyl-CoA + Oxaloacetate (R00352, EC 2.3.3.8). Catalysed by ATP citrate (pro-S)-lyase: PHYSODRAFT_549026.
(Z)-But-1-ene-1,2,4-tricarboxylate <=> Homoisocitrate. Homoisocitrate <=> (Z)-But-1-ene-1,2,4-tricarboxylate + H2O (R04371, EC 4.2.1.36). Catalysed by homoaconitate hydratase: PHYSODRAFT_562967.
2-Oxoglutarate <=> L-Glutamate. L-Glutamate + NADP+ + H2O <=> 2-Oxoglutarate + Ammonia + NADPH + H+ (R00248, EC 1.4.1.13, 1.4.1.4). Catalysed by glutamate dehydrogenase (NADP+): PHYSODRAFT_523689; glutamate synthase (NADPH) small chain: PHYSODRAFT_545408.
D-Fructose 1,6-bisphosphate <=> D-Fructose 6-phosphate. D-Fructose 1,6-bisphosphate + H2O <=> D-Fructose 6-phosphate + Orthophosphate (R00762, EC 3.1.3.11). Catalysed by fructose-1,6-bisphosphatase I: PHYSODRAFT_329369, PHYSODRAFT_354389.
7,8-Dihydroneopterin 3'-triphosphate <=> 7,8-Dihydroneopterin. 7,8-Dihydroneopterin 3'-triphosphate + 3 H2O <=> 7,8-Dihydroneopterin + 3 Orthophosphate (R04620, EC 3.1.3.1). Catalysed by alkaline phosphatase: PHYSODRAFT_475742, PHYSODRAFT_476501; alkaline phosphatase D: PHYSODRAFT_487247.
S-Methyl-5-thio-D-ribulose 1-phosphate <=> 2,3-Diketo-5-methylthiopentyl-1-phosphate. S-Methyl-5-thio-D-ribulose 1-phosphate <=> 2,3-Diketo-5-methylthiopentyl-1-phosphate + H2O (R07392, EC 4.2.1.109). Catalysed by methylthioribulose 1-phosphate dehydratase / enolase-phosphatase E1: PHYSODRAFT_313033.
2,3-Diketo-5-methylthiopentyl-1-phosphate <=> 1,2-Dihydroxy-5-(methylthio)pent-1-en-3-one. 2,3-Diketo-5-methylthiopentyl-1-phosphate + H2O <=> 1,2-Dihydroxy-5-(methylthio)pent-1-en-3-one + Orthophosphate (R07395, EC 3.1.3.77). Catalysed by methylthioribulose 1-phosphate dehydratase / enolase-phosphatase E1: PHYSODRAFT_313033.
4-Methylthio-2-oxobutanoic acid <=> L-Methionine. 4-Methylthio-2-oxobutanoic acid + L-Glutamate <=> L-Methionine + 2-Oxoglutarate (R07396, EC 2.6.1.5). Catalysed by tyrosine aminotransferase: PHYSODRAFT_321944, PHYSODRAFT_537941.
trans-Anhydromevalonate 5-phosphate <=> Isopentenyl phosphate. trans-Anhydromevalonate 5-phosphate <=> Isopentenyl phosphate + CO2 (R12895, EC 4.1.1.126). Catalysed by flavin prenyltransferase: PHYSODRAFT_310787.
Lipid A disaccharide <=> 2,3,2'3'-Tetrakis(3-hydroxytetradecanoyl)-D-glucosaminyl-1,6-beta-D-glucosamine 1,4'-bisphosphate. ATP + Lipid A disaccharide <=> ADP + 2,3,2'3'-Tetrakis(3-hydroxytetradecanoyl)-D-glucosaminyl-1,6-beta-D-glucosamine 1,4'-bisphosphate (R04657, EC 2.7.1.130). Catalysed by tetraacyldisaccharide 4'-kinase: PHYSODRAFT_559203.
Malonyl-[acp] methyl ester <=> 3-Ketoglutaryl-[acp] methyl ester. Malonyl-[acp] methyl ester + Malonyl-[acyl-carrier protein] <=> 3-Ketoglutaryl-[acp] methyl ester + CO2 + Acyl-carrier protein (R10115, EC 2.3.1.179). Catalysed by 3-oxoacyl-[acyl-carrier-protein] synthase II: PHYSODRAFT_351670, PHYSODRAFT_508261.
Glutaryl-[acp] methyl ester <=> 3-Ketopimeloyl-[acp] methyl ester. Glutaryl-[acp] methyl ester + Malonyl-[acyl-carrier protein] <=> 3-Ketopimeloyl-[acp] methyl ester + CO2 + Acyl-carrier protein (R10119, EC 2.3.1.179). Catalysed by 3-oxoacyl-[acyl-carrier-protein] synthase II: PHYSODRAFT_351670, PHYSODRAFT_508261.
Uridine <=> alpha-D-Ribose 1-phosphate. Uridine + Orthophosphate <=> Uracil + alpha-D-Ribose 1-phosphate (R01876, EC 2.4.2.3). Catalysed by uridine phosphorylase: PHYSODRAFT_480655.
GTP <=> 2,5-Diamino-6-(5-phospho-D-ribosylamino)pyrimidin-4(3H)-one. GTP + 4 H2O <=> Formate + 2,5-Diamino-6-(5-phospho-D-ribosylamino)pyrimidin-4(3H)-one + 2 Orthophosphate (R00425, EC 3.5.4.25). Catalysed by 3,4-dihydroxy 2-butanone 4-phosphate synthase / GTP cyclohydrolase II: PHYSODRAFT_316956, PHYSODRAFT_562495.
D-Ribulose 5-phosphate <=> L-3,4-Dihydroxybutan-2-one 4-phosphate. D-Ribulose 5-phosphate <=> L-3,4-Dihydroxybutan-2-one 4-phosphate + Formate (R07281, EC 4.1.99.12). Catalysed by 3,4-dihydroxy 2-butanone 4-phosphate synthase / GTP cyclohydrolase II: PHYSODRAFT_316956, PHYSODRAFT_562495.
5-Amino-6-(1-D-ribitylamino)uracil + L-3,4-Dihydroxybutan-2-one 4-phosphate <=> 6,7-Dimethyl-8-(D-ribityl)lumazine. 5-Amino-6-(1-D-ribitylamino)uracil + L-3,4-Dihydroxybutan-2-one 4-phosphate <=> 6,7-Dimethyl-8-(D-ribityl)lumazine + 2 H2O + Orthophosphate (R04457, EC 2.5.1.78). Catalysed by 6,7-dimethyl-8-ribityllumazine synthase: PHYSODRAFT_502629, PHYSODRAFT_535630, PHYSODRAFT_560112.
Riboflavin <=> FMN. ATP + Riboflavin <=> ADP + FMN (R00549, EC 2.7.1.26). Catalysed by riboflavin kinase: PHYSODRAFT_257792.
FMN <=> FAD. ATP + FMN <=> Diphosphate + FAD (R00161, EC 2.7.7.2). Catalysed by FAD synthetase: PHYSODRAFT_477086.
4-Hydroxybenzoate + all-trans-Polyprenyl diphosphate <=> 4-Hydroxy-3-polyprenylbenzoate. all-trans-Polyprenyl diphosphate + 4-Hydroxybenzoate <=> 4-Hydroxy-3-polyprenylbenzoate + Diphosphate (R05000, EC 2.5.1.39). Catalysed by 4-hydroxybenzoate polyprenyltransferase: PHYSODRAFT_309938.
4-Hydroxy-3-polyprenylbenzoate <=> 2-Polyprenylphenol. 2-Polyprenylphenol + CO2 <=> 4-Hydroxy-3-polyprenylbenzoate (R04985, EC 4.1.1.98). Catalysed by flavin prenyltransferase: PHYSODRAFT_310787.
Xylitol <=> D-Xylulose. Xylitol + NAD+ <=> D-Xylulose + NADH + H+ (R01896, EC 1.1.1.9). Catalysed by D-xylulose reductase: PHYSODRAFT_310790.
D-Xylulose <=> D-Xylulose 5-phosphate. ATP + D-Xylulose <=> ADP + D-Xylulose 5-phosphate (R01639, EC 2.7.1.17). Catalysed by xylulokinase: PHYSODRAFT_315999.
Cob(II)yrinate a,c diamide <=> Adenosyl cobyrinate a,c diamide. 2 ATP + 2 Cob(II)yrinate a,c diamide + [Reduced NADPH---hemoprotein reductase] <=> 2 Triphosphate + 2 Adenosyl cobyrinate a,c diamide + [Oxidized NADPH---hemoprotein reductase] (R12184, EC 2.5.1.17). Catalysed by cob(I)alamin adenosyltransferase: PHYSODRAFT_285842.
(GlcA)2 (GlcNAc)2 (S)2 <=> (GlcA)2 (GlcNAc)1 (S)2. G13038 + H2O <=> G13039 + N-Acetyl-D-glucosamine (R07816, EC 3.2.1.50). Catalysed by alpha-N-acetylglucosaminidase: PHYSODRAFT_247428, PHYSODRAFT_495971.
5-Carboxy-2-pentenoyl-CoA <=> (3S)-3-Hydroxyadipyl-CoA. 5-Carboxy-2-pentenoyl-CoA + H2O <=> (3S)-3-Hydroxyadipyl-CoA (R06942, EC 4.2.1.17). Catalysed by enoyl-CoA hydratase: PHYSODRAFT_285389; enoyl-CoA hydratase / long-chain 3-hydroxyacyl-CoA dehydrogenase: PHYSODRAFT_355849.
(3S)-3-Hydroxyadipyl-CoA <=> 3-Oxoadipyl-CoA. (3S)-3-Hydroxyadipyl-CoA + NAD+ <=> 3-Oxoadipyl-CoA + NADH + H+ (R06941, EC 1.1.1.35). Catalysed by 3-hydroxyacyl-CoA dehydrogenase: PHYSODRAFT_565338.
3,4-Dihydroxy-L-phenylalanine <=> 4,5-seco-Dopa. 3,4-Dihydroxy-L-phenylalanine + Oxygen <=> 4,5-seco-Dopa (R08836, EC 1.13.11.-). Catalysed by 4,5-DOPA dioxygenase extradiol: PHYSODRAFT_320339, PHYSODRAFT_330777.
Coproporphyrin III <=> Fe-coproporphyrin III. Fe-coproporphyrin III + 2 H+ <=> Coproporphyrin III + Fe2+ (R11329, EC 4.99.1.9). Catalysed by protoporphyrin/coproporphyrin ferrochelatase: PHYSODRAFT_562616.
(2S,3R)-3-Hydroxybutane-1,2,3-tricarboxylate <=> Succinate. (2S,3R)-3-Hydroxybutane-1,2,3-tricarboxylate <=> Pyruvate + Succinate (R00409, EC 4.1.3.30). Catalysed by isocitrate/methylisocitrate lyase: PHYSODRAFT_312079.
4-Hydroxy-3-polyprenylbenzoate <=> 3,4-Dihydroxy-5-polyprenylbenzoate. 4-Hydroxy-3-polyprenylbenzoate + 2 Reduced [2Fe-2S] ferredoxin + Oxygen + 2 H+ <=> 3,4-Dihydroxy-5-polyprenylbenzoate + 2 Oxidized [2Fe-2S] ferredoxin + H2O (R08770, EC 1.14.15.45). Catalysed by 4-hydroxy-3-polyprenylbenzoate 5-hydroxylase / 2-methoxy-6-polyprenylphenol 4-hydroxylase: PHYSODRAFT_562005.
3-Methoxy-4-hydroxy-5-polyprenylbenzoate <=> 2-Polyprenyl-6-methoxyphenol. 3-Methoxy-4-hydroxy-5-polyprenylbenzoate <=> 2-Polyprenyl-6-methoxyphenol + CO2 (R08772, EC 4.1.1.130). Catalysed by 4-hydroxy-3-methoxy-5-polyprenylbenzoate decarboxylase: PHYSODRAFT_559076.
L-Galactono-1,4-lactone <=> Ascorbate. L-Galactono-1,4-lactone + 2 Ferricytochrome c <=> Ascorbate + 2 Ferrocytochrome c + 2 H+ (R00640, EC 1.3.2.3). Catalysed by L-galactono-1,4-lactone dehydrogenase: PHYSODRAFT_485337.
N-Acetyl-L-citrulline <=> L-Citrulline. N-Acetyl-L-citrulline + H2O <=> Acetate + L-Citrulline (R09107, EC 3.5.1.16). Catalysed by acetylornithine deacetylase: PHYSODRAFT_347379, PHYSODRAFT_355203.
Acetate <=> Acetyl-CoA. ATP + Acetate + CoA <=> AMP + Diphosphate + Acetyl-CoA (R00235, EC 6.2.1.1). Catalysed by acetyl-CoA synthetase: PHYSODRAFT_284734, PHYSODRAFT_504885, PHYSODRAFT_507774, PHYSODRAFT_546262.
5,10-Methylenetetrahydrofolate <=> 5-Methyltetrahydrofolate. 5-Methyltetrahydrofolate + NAD+ <=> 5,10-Methylenetetrahydrofolate + NADH + H+ (R07168, EC 1.5.1.54). Catalysed by methylenetetrahydrofolate reductase (NADH): PHYSODRAFT_503020, PHYSODRAFT_535663, PHYSODRAFT_541479.
Thiamin monophosphate <=> Thiamine. Thiamin monophosphate + H2O <=> Thiamine + Orthophosphate (R02135, EC 3.1.3.1). Catalysed by alkaline phosphatase: PHYSODRAFT_475742, PHYSODRAFT_476501.
Thiamine <=> Thiamin diphosphate. ATP + Thiamine <=> AMP + Thiamin diphosphate (R00619, EC 2.7.6.2). Catalysed by thiamine pyrophosphokinase: PHYSODRAFT_565547.
17alpha-Hydroxyprogesterone <=> 5alpha-Pregnan-17alpha-ol-3,20-dione. 5alpha-Pregnan-17alpha-ol-3,20-dione + NADP+ <=> 17alpha-Hydroxyprogesterone + NADPH + H+ (R13215, EC 1.3.1.22). Catalysed by 3-oxo-5-alpha-steroid 4-dehydrogenase 1: PHYSODRAFT_468531.
2-trans,6-trans-Farnesal <=> Farnesoic acid. 2-trans,6-trans-Farnesal + NAD+ + H2O <=> Farnesoic acid + NADH + H+ (R08146, EC 1.2.1.3). Catalysed by aldehyde dehydrogenase (NAD+): PHYSODRAFT_256563, PHYSODRAFT_352984, PHYSODRAFT_353899, PHYSODRAFT_483906, PHYSODRAFT_501339, PHYSODRAFT_541556, PHYSODRAFT_556984.
(S)-Dihydroorotate <=> Orotate. (S)-Dihydroorotate + Quinone <=> Orotate + Hydroquinone (R01868, EC 1.3.5.2). Catalysed by dihydroorotate dehydrogenase: PHYSODRAFT_557375.
Orotate + 5-Phospho-alpha-D-ribose 1-diphosphate <=> Orotidine 5'-phosphate. Orotidine 5'-phosphate + Diphosphate <=> Orotate + 5-Phospho-alpha-D-ribose 1-diphosphate (R01870, EC 2.4.2.10). Catalysed by uridine monophosphate synthetase: PHYSODRAFT_514737.
Orotidine 5'-phosphate <=> UMP. Orotidine 5'-phosphate <=> UMP + CO2 (R00965, EC 4.1.1.23). Catalysed by uridine monophosphate synthetase: PHYSODRAFT_514737.
Tn antigen <=> Thomsen-Friedenreich antigen. UDP-D-galactose + Tn antigen <=> UDP + Thomsen-Friedenreich antigen (R05908, EC 2.4.1.122). Catalysed by glycoprotein-N-acetylgalactosamine 3-beta-galactosyltransferase: PHYSODRAFT_253679, PHYSODRAFT_536186, PHYSODRAFT_557956, PHYSODRAFT_565469, PHYSODRAFT_566835.
L-Threonine <=> 2-Oxobutanoate. L-Threonine <=> 2-Oxobutanoate + Ammonia (R00996, EC 4.3.1.19). Catalysed by threonine dehydratase: PHYSODRAFT_285157, PHYSODRAFT_565369.
Ammonia <=> L-Glutamine. ATP + L-Glutamate + Ammonia <=> ADP + Orthophosphate + L-Glutamine (R00253, EC 6.3.1.2). Catalysed by glutamine synthetase: PHYSODRAFT_289025, PHYSODRAFT_289026.
(2R)-3-Sulfolactate <=> 3-Sulfopyruvate. (2R)-3-Sulfolactate + NAD+ <=> 3-Sulfopyruvate + NADH + H+ (R07136, EC 1.1.1.37). Catalysed by malate dehydrogenase: PHYSODRAFT_358973; malate dehydrogenase: PHYSODRAFT_286325.
O-Phospho-L-homoserine <=> L-Threonine. O-Phospho-L-homoserine + H2O <=> L-Threonine + Orthophosphate (R01466, EC 4.2.3.1). Catalysed by threonine synthase: PHYSODRAFT_313196.
3-Aminopropanal <=> beta-Alanine. 3-Aminopropanal + NAD+ + H2O <=> beta-Alanine + NADH + H+ (R00904, EC 1.2.1.3). Catalysed by aldehyde dehydrogenase (NAD+): PHYSODRAFT_256563, PHYSODRAFT_352984, PHYSODRAFT_353899, PHYSODRAFT_483906, PHYSODRAFT_501339, PHYSODRAFT_541556, PHYSODRAFT_556984; aldehyde dehydrogenase family 7 member A1: PHYSODRAFT_353879.
8-Amino-7-(carboxyamino)nonanoate <=> Dethiobiotin. 8-Amino-7-(carboxyamino)nonanoate + ATP <=> Dethiobiotin + ADP + Orthophosphate (R12934, EC 6.3.3.3). Catalysed by bifunctional dethiobiotin synthetase / spermidine---8-amino-7-oxononanoate transaminase: PHYSODRAFT_258968.
N-Acetyl-alpha-D-galactosamine 1-phosphate <=> UDP-N-acetyl-D-galactosamine. UTP + N-Acetyl-alpha-D-galactosamine 1-phosphate <=> Diphosphate + UDP-N-acetyl-D-galactosamine (R10183, EC 2.7.7.83). Catalysed by UDP-N-acetylglucosamine/UDP-N-acetylgalactosamine diphosphorylase: PHYSODRAFT_473942.
Testosterone <=> Dihydrotestosterone. Dihydrotestosterone + NADP+ <=> Testosterone + NADPH + H+ (R02497, EC 1.3.1.22). Catalysed by 3-oxo-5-alpha-steroid 4-dehydrogenase 1: PHYSODRAFT_468531; 3-oxo-5-alpha-steroid 4-dehydrogenase 3 / polyprenol reductase: PHYSODRAFT_335266.
1D-myo-Inositol 3-phosphate <=> myo-Inositol. 1D-myo-Inositol 3-phosphate + H2O <=> myo-Inositol + Orthophosphate (R01187, EC 3.1.3.25). Catalysed by myo-inositol-1(or 4)-monophosphatase: PHYSODRAFT_547143.
N4-Acetylaminobutanal <=> 4-Acetamidobutanoate. N4-Acetylaminobutanal + NAD+ + H2O <=> 4-Acetamidobutanoate + NADH + H+ (R05050, EC 1.2.1.3). Catalysed by aldehyde dehydrogenase (NAD+): PHYSODRAFT_256563, PHYSODRAFT_352984, PHYSODRAFT_353899, PHYSODRAFT_483906, PHYSODRAFT_501339, PHYSODRAFT_541556, PHYSODRAFT_556984; aldehyde dehydrogenase family 7 member A1: PHYSODRAFT_353879.
L-Tyrosine <=> 3,4-Dihydroxy-L-phenylalanine. L-Tyrosine + Oxygen <=> 3,4-Dihydroxy-L-phenylalanine + H2O (R00731, EC 1.14.18.1). Catalysed by tyrosinase: PHYSODRAFT_254953, PHYSODRAFT_255991, PHYSODRAFT_262769, PHYSODRAFT_301135, PHYSODRAFT_332303, PHYSODRAFT_352822, PHYSODRAFT_393487, PHYSODRAFT_528364.
Sulfate <=> Adenylyl sulfate. ATP + Sulfate <=> Diphosphate + Adenylyl sulfate (R00529, EC 2.7.7.4). Catalysed by 3'-phosphoadenosine 5'-phosphosulfate synthase: PHYSODRAFT_354656.
Adenylyl sulfate <=> 3'-Phosphoadenylyl sulfate. ATP + Adenylyl sulfate <=> ADP + 3'-Phosphoadenylyl sulfate (R00509, EC 2.7.1.25). Catalysed by 3'-phosphoadenosine 5'-phosphosulfate synthase: PHYSODRAFT_354656.
Sulfite <=> Hydrogen sulfide. Hydrogen sulfide + 3 NADP+ + 3 H2O <=> Sulfite + 3 NADPH + 3 H+ (R00858, EC 1.8.1.2). Catalysed by sulfite reductase (NADPH) flavoprotein alpha-component: PHYSODRAFT_552531; sulfite reductase (NADPH) hemoprotein beta-component: PHYSODRAFT_552537.
2,5-Dioxopentanoate <=> 2-Oxoglutarate. 2,5-Dioxopentanoate + NADP+ + H2O <=> 2-Oxoglutarate + NADPH + H+ (R00264, EC 1.2.1.3). Catalysed by aldehyde dehydrogenase (NAD+): PHYSODRAFT_256563, PHYSODRAFT_352984, PHYSODRAFT_353899, PHYSODRAFT_483906, PHYSODRAFT_501339, PHYSODRAFT_541556, PHYSODRAFT_556984.
Phenylpyruvate <=> L-Phenylalanine. L-Phenylalanine + 2-Oxoglutarate <=> Phenylpyruvate + L-Glutamate (R00694, EC 2.6.1.1, 2.6.1.5, 2.6.1.9). Catalysed by tyrosine aminotransferase: PHYSODRAFT_321944, PHYSODRAFT_537941; histidinol-phosphate aminotransferase: PHYSODRAFT_349166; aspartate aminotransferase, mitochondrial: PHYSODRAFT_284595; bifunctional aspartate aminotransferase and glutamate/aspartate-prephenate aminotransferase: PHYSODRAFT_331275, PHYSODRAFT_346122, PHYSODRAFT_500717, PHYSODRAFT_559953.
Choline <=> Choline phosphate. ATP + Choline <=> ADP + Choline phosphate (R01021, EC 2.7.1.32). Catalysed by choline/ethanolamine kinase: PHYSODRAFT_352481, PHYSODRAFT_352482.
L-Glutamate 5-semialdehyde <=> L-Glutamate. L-Glutamate 5-semialdehyde + NADP+ + H2O <=> L-Glutamate + NADPH + H+ (R13148, EC 1.2.1.88). Catalysed by 1-pyrroline-5-carboxylate dehydrogenase: PHYSODRAFT_481340.
O-Acetyl-L-serine + Hydrogen sulfide <=> L-Cysteine. O-Acetyl-L-serine + Hydrogen sulfide <=> L-Cysteine + Acetate (R00897, EC 2.5.1.47). Catalysed by cysteine synthase: PHYSODRAFT_284757, PHYSODRAFT_318314, PHYSODRAFT_354912, PHYSODRAFT_354913, PHYSODRAFT_523024.
L-Ornithine <=> Putrescine. L-Ornithine <=> Putrescine + CO2 (R00670, EC 4.1.1.17). Catalysed by ornithine decarboxylase: PHYSODRAFT_472318, PHYSODRAFT_474019.
D-Glucose 1-phosphate <=> D-Glucose 6-phosphate (R08639, EC 5.4.2.2). Catalysed by phosphoglucomutase: PHYSODRAFT_518128, PHYSODRAFT_554034.
beta-L-Arabinose 1-phosphate <=> UDP-L-arabinose. UTP + beta-L-Arabinose 1-phosphate <=> Diphosphate + UDP-L-arabinose (R03077, EC 2.7.7.64). Catalysed by UDP-sugar pyrophosphorylase: PHYSODRAFT_312734.
Hexadecanoic acid <=> Palmitoyl-CoA. ATP + Hexadecanoic acid + CoA <=> AMP + Palmitoyl-CoA + Diphosphate (R01280, EC 6.2.1.3). Catalysed by long-chain-fatty-acid---CoA ligase: PHYSODRAFT_256359, PHYSODRAFT_314611, PHYSODRAFT_318491, PHYSODRAFT_338780, PHYSODRAFT_350011, PHYSODRAFT_522340, PHYSODRAFT_539827; long-chain-fatty-acid---CoA ligase: PHYSODRAFT_355310, PHYSODRAFT_491045.
Ubiquinone + NADH + H+ => Ubiquinol + NAD+. Ubiquinone + NADH + H+ + 4 H+ <=> Ubiquinol + NAD+ + 4 H+ (R11945, EC 7.1.1.2). Catalysed by NADH-ubiquinone oxidoreductase chain 1: nad1 (PhsooMp30); NADH-ubiquinone oxidoreductase chain 2: nad2 (PhsooMp17); NADH-ubiquinone oxidoreductase chain 4: nad4 (PhsooMp20); NADH-ubiquinone oxidoreductase chain 5: nad5 (PhsooMp22); NADH dehydrogenase (ubiquinone) Fe-S protein 1: nad11 (PhsooMp31); NADH dehydrogenase (ubiquinone) Fe-S protein 2: nad7 (PhsooMp18); NADH dehydrogenase (ubiquinone) Fe-S protein 3: nad9 (PhsooMp09); NADH dehydrogenase (ubiquinone) Fe-S protein 7: PHYSODRAFT_261754, PHYSODRAFT_355280; NADH dehydrogenase (ubiquinone) Fe-S protein 8: PHYSODRAFT_561933; NADH dehydrogenase (ubiquinone) flavoprotein 1: PHYSODRAFT_350142; NADH dehydrogenase (ubiquinone) flavoprotein 2: PHYSODRAFT_566176.
Ubiquinone + Succinate <=> Ubiquinol + Fumarate (R13223, EC 1.3.5.1). Catalysed by succinate dehydrogenase (ubiquinone) flavoprotein subunit: PHYSODRAFT_248886; succinate dehydrogenase (ubiquinone) iron-sulfur subunit: PHYSODRAFT_353902.
D-Ribose 5-phosphate <=> 5-Phospho-alpha-D-ribose 1-diphosphate. ATP + D-Ribose 5-phosphate <=> AMP + 5-Phospho-alpha-D-ribose 1-diphosphate (R01049, EC 2.7.6.1). Catalysed by ribose-phosphate pyrophosphokinase: PHYSODRAFT_257610, PHYSODRAFT_353865, PHYSODRAFT_491610.
(Glc)3 (GlcNAc)2 (Man)9 (PP-Dol)1 + Protein asparagine <=> Dolichyl diphosphate + (Glc)3 (GlcNAc)2 (Man)9 (Asn)1. Protein asparagine + G00008 <=> Dolichyl diphosphate + G00009 (R05976, EC 2.4.99.18). Catalysed by dolichyl-diphosphooligosaccharide---protein glycosyltransferase: PHYSODRAFT_302104; dolichyl-diphosphooligosaccharide---protein glycosyltransferase subunit DDOST/WBP1: PHYSODRAFT_247235.
D-Ribose 5-phosphate + D-Glyceraldehyde 3-phosphate + L-Glutamine <=> Pyridoxal phosphate. D-Ribose 5-phosphate + D-Glyceraldehyde 3-phosphate + L-Glutamine <=> Pyridoxal phosphate + L-Glutamate + 3 H2O + Orthophosphate (R10089, EC 4.3.3.6). Catalysed by pyridoxal 5'-phosphate synthase pdxS subunit: PHYSODRAFT_354828; pyridoxal 5'-phosphate synthase pdxT subunit: PHYSODRAFT_484036.
